Adenosylcobalamin Salvage from Cobinamide (SMP0468296)

Organism: Klebsiella pneumoniae BIDMC 31
Category: Metabolite Pathway / Metabolic
Propagated by homology from SMP0001898

Summary:
Cobinamide is incorporated from the extracellular space through a transport system into the cytosol. Once inside the cytosol, cobinamide interacts with ATP through a cobinamide adenosyl transferase resulting in the release of a triphosphate and an adenosylcobinamide. The latter compound is then phosphorylated through an ATP-dependent cobinamide kinase resulting in the release of ADP, a hydrogen ion and adenosyl-cobinamide phosphate. This last compound then interacts with GTP and a hydrogen ion through a cobinamide-P guanylyltransferase resulting in the release of a pyrophosphate and an adenosylcobinamide-GDP. A dimethylbenzimidazole interacts with a nicotinate D-ribonucleotide through a nicotinate-nucleotide dimethylbenzumidazole phosphoribosyltransferase resulting in the release of a nicotinate, a hydrogen ion and an alpha-ribazole 5' phosphate. The adenosylcobinamide-GDP and the alpha-ribazole 5' phosphate interact together through a cobalamin 5' phosphate synthase resulting in the release of a hydrogen ion, a GMP and Adenosylcobalamin 5'-phosphate. The latter compound then interacts with a water molecule through an adenosylcbalamin 5' phosphate phosphatase resulting in the release of a phosphate and a coenzyme B12. Likewise a cobalamin molecule can interact with ATP through a cobalamin adenosyltransferase resulting in the release of a triphosphate and a coenzyme B12